Reactions with no subsystem in Homo sapiens (part 101 of 112)
Subsystem of Male whole body metabolic reconstruction, Harvey. (Digital-Metabolic-Twin-Centre/gpuGEM), a genome-scale metabolic model of Homo sapiens. It holds 29188 reactions and 1280 genes.

- Nkcells_atp + Nkcells_glc_D => Nkcells_h + Nkcells_adp + Nkcells_g6p in the cytosol. Nkcells_HEX1, encoded by GCK or HK2 or HK1 or GCK or HKDC1 or HK1 or GCK or HK1 or HK1 or HK3 or HK1.
- 3 Nkcells_nadp + 3 Nkcells_g6p => 3 Nkcells_h + 3 Nkcells_nadph + 3 Nkcells_6pgl in the cytosol. Nkcells_G6PDH2c, encoded by G6PD.
- 3 Nkcells_h2o + 3 Nkcells_6pgl => 3 Nkcells_h + 3 Nkcells_6pgc in the cytosol. Nkcells_PGLc, encoded by PGLS.
- Nkcells_nadp + Nkcells_6pgc => Nkcells_nadph + Nkcells_co2 + Nkcells_ru5p_D in the cytosol. Nkcells_GND, encoded by PGD.
- Nkcells_h + Nkcells_nadph + Nkcells_CE5944 <=> Nkcells_nadp + Nkcells_CE4987 in the cytosol. Nkcells_RE3432C, encoded by CBR3 or CBR1.
- Nkcells_CE4987 <=> Nkcells_CE4988 in the cytosol. Nkcells_RE3431C, no gene assigned.
- Nkcells_nadp + Nkcells_CE4988 <=> Nkcells_h + Nkcells_nadph + Nkcells_CE5944 in the cytosol. Nkcells_HMR_1280, encoded by DHRS4 or CBR1 or CBR3.
- Nkcells_h + Nkcells_nadh + Nkcells_CE4990 <=> Nkcells_nad + Nkcells_CE5944 in the cytosol. Nkcells_RE3430C, encoded by CBR1.
- Nkcells_nad + Nkcells_leuktrB4 <=> Nkcells_h + Nkcells_nadh + Nkcells_CE4990 in the cytosol. Nkcells_RE3010C, encoded by CBR3 or CBR1.
- Nkcells_h + Nkcells_stcoa + Nkcells_malcoa => Nkcells_co2 + Nkcells_coa + Nkcells_CE2251 in the cytosol. Nkcells_RE0565C, encoded by ELOVL4 or ELOVL6 or ELOVL5 or ELOVL2.
- Nkcells_dgtp + Nkcells_duri <=> Nkcells_h + Nkcells_dgdp + Nkcells_dump in the cytosol. Nkcells_RE1530C, no gene assigned.
- Nkcells_mlthf + Nkcells_dump => Nkcells_dhf + Nkcells_dtmp in the cytosol. Nkcells_TMDS, encoded by TYMS.
- Nkcells_h2o + Nkcells_h + Nkcells_dcmp <=> Nkcells_nh4 + Nkcells_dump in the cytosol. Nkcells_DCMPDA, encoded by DCTD.
- Nkcells_nh4 + Nkcells_atp + Nkcells_glu_L => Nkcells_h + Nkcells_adp + Nkcells_pi + Nkcells_gln_L in the cytosol. Nkcells_GLNS, encoded by SLC1A5.
- Nkcells_h2o + 2 Nkcells_atp + Nkcells_hco3 + Nkcells_gln_L => 2 Nkcells_h + 2 Nkcells_adp + Nkcells_pi + Nkcells_glu_L + Nkcells_cbp in the cytosol. Nkcells_CBPS, encoded by CPS1 or CPS1.
- 6 Nkcells_atp + 6 Nkcells_glu_L + Nkcells_thf => 6 Nkcells_h + 6 Nkcells_adp + 6 Nkcells_pi + Nkcells_7thf in the cytosol. Nkcells_r1382, encoded by FPGS.
- 6 Nkcells_h2o + Nkcells_7thf => 6 Nkcells_glu_L + Nkcells_thf in the cytosol. Nkcells_r1383, encoded by GGH.
- Nkcells_glu_L + Nkcells_2kmb <=> Nkcells_akg + Nkcells_met_L in the cytosol. Nkcells_UNK3r, no gene assigned.
- Nkcells_akg + Nkcells_leu_L <=> Nkcells_glu_L + Nkcells_4mop in the cytosol. Nkcells_LEUTA, encoded by BCAT2.
- Nkcells_akg + Nkcells_val_L <=> Nkcells_glu_L + Nkcells_3mob in the cytosol. Nkcells_VALTA, encoded by BCAT2.
- Nkcells_akg + Nkcells_phe_L <=> Nkcells_glu_L + Nkcells_phpyr in the cytosol. Nkcells_PHETA1, encoded by TAT or GOT2.
- Nkcells_akg + Nkcells_tyr_L <=> Nkcells_34hpp + Nkcells_glu_L in the cytosol. Nkcells_TYRTA, encoded by TAT or GOT2.
- Nkcells_h + Nkcells_nadh + Nkcells_34hpp => Nkcells_nad + Nkcells_34hpl in the cytosol. Nkcells_HMR_6782, no gene assigned.
- Nkcells_h + Nkcells_nadh + Nkcells_2oxoadp <=> Nkcells_nad + Nkcells_adpoh in the cytosol. Nkcells_ADPOHc, no gene assigned.
- Nkcells_nad + Nkcells_glyc3p <=> Nkcells_h + Nkcells_nadh + Nkcells_dhap in the cytosol. Nkcells_G3PD1, encoded by GPD1.
- Nkcells_dhap <=> Nkcells_g3p in the cytosol. Nkcells_TPI, encoded by TPI1 or TPI1P2.
- Nkcells_g3p + Nkcells_s7p <=> Nkcells_f6p + Nkcells_e4p in the cytosol. Nkcells_TALA, encoded by TALDO1.
- Nkcells_xu5p_D + Nkcells_e4p <=> Nkcells_g3p + Nkcells_f6p in the cytosol. Nkcells_TKT2, encoded by TKT or TKTL2 or TKTL1.
- Nkcells_utp + Nkcells_f6p => Nkcells_h + Nkcells_udp + Nkcells_fdp in the cytosol. Nkcells_r0191, encoded by PFKL.
- 2 Nkcells_h + Nkcells_nadph + Nkcells_1pyr5c => Nkcells_nadp + Nkcells_pro_L in the cytosol. Nkcells_P5CR, encoded by PYCR1 or PYCR1.
- Nkcells_h2o + Nkcells_nadp => Nkcells_pi + Nkcells_nad in the cytosol. Nkcells_HMR_4270, encoded by ACP3 or ACP5 or ACP4 or ACP1 or PXYLP1 or ACP6 or ACP7.
- Nkcells_h2o + Nkcells_nad + Nkcells_imp => Nkcells_h + Nkcells_nadh + Nkcells_xmp in the cytosol. Nkcells_IMPD, encoded by IMPDH1 or IMPDH2 or IMPDH1.
- Nkcells_o2 + Nkcells_h + Nkcells_nadph + Nkcells_dhcrm_hs => 2 Nkcells_h2o + Nkcells_nadp + Nkcells_crm_hs in the cytosol. Nkcells_RE2675C2, no gene assigned.
- Nkcells_pchol_hs + Nkcells_crm_hs => Nkcells_dag_hs + Nkcells_sphmyln_hs in the cytosol. Nkcells_SMS, encoded by SGMS1.
- Nkcells_atp + Nkcells_dag_hs => Nkcells_h + Nkcells_adp + Nkcells_pa_hs in the cytosol. Nkcells_DAGK_hs, encoded by DGKI or DGKB or DGKZ or DGKH or DGKG or DGKB or DGKZ or DGKD or DGKA or DGKH or DGKE or DGKZ or DGKB or DGKD or DGKQ.
- Nkcells_o2 + 2 Nkcells_h + Nkcells_cpppg3 => 2 Nkcells_h2o + 2 Nkcells_co2 + Nkcells_pppg9 in the cytosol. Nkcells_CPPPGO, encoded by CPOX.
- Nkcells_h2o + 0.1 Nkcells_dedoldp_L => Nkcells_h + Nkcells_pi + 0.1 Nkcells_dedolp_L in the cytosol. Nkcells_DEDOLP1_L, no gene assigned.
- Nkcells_h2o + 0.1 Nkcells_dedolp_L => Nkcells_pi + 0.1 Nkcells_dedol_L in the cytosol. Nkcells_DEDOLP2_L, no gene assigned.
- Nkcells_pi + Nkcells_5mta => Nkcells_ade + Nkcells_5mdr1p in the cytosol. Nkcells_MTAP, encoded by MTAP.
- Nkcells_5mdr1p <=> Nkcells_5mdru1p in the cytosol. Nkcells_MTRI, no gene assigned.
- Nkcells_5mdru1p => Nkcells_h2o + Nkcells_dkmpp in the cytosol. Nkcells_MDRPD, no gene assigned.
- Nkcells_h2o + Nkcells_o2 + Nkcells_dkmpp => 2 Nkcells_h + Nkcells_pi + Nkcells_for + Nkcells_2kmb in the cytosol. Nkcells_DKMPPD, no gene assigned.
- Nkcells_h + Nkcells_atp + Nkcells_nicrnt => Nkcells_ppi + Nkcells_dnad in the cytosol. Nkcells_NNATr, encoded by NMNAT3 or NMNAT2 or NMNAT2 or NMNAT1.
- Nkcells_h2o + Nkcells_atp + Nkcells_gln_L + Nkcells_dnad => Nkcells_h + Nkcells_nad + Nkcells_glu_L + Nkcells_amp + Nkcells_ppi in the cytosol. Nkcells_NADS2, encoded by NADSYN1.
- Nkcells_pi + Nkcells_rnam <=> Nkcells_h + Nkcells_ncam + Nkcells_r1p in the cytosol. Nkcells_PNP, encoded by PNP.
- Nkcells_h + Nkcells_4ppcys => Nkcells_co2 + Nkcells_pan4p in the cytosol. Nkcells_PPCDC, encoded by PPCDC.
- Nkcells_h2o + Nkcells_pan4p => Nkcells_pi + Nkcells_ptth in the cytosol. Nkcells_PAN4PP, no gene assigned.
- Nkcells_pi + Nkcells_uri <=> Nkcells_ura + Nkcells_r1p in the cytosol. Nkcells_PYNP2r, encoded by UPP1 or UPP2 or UPP1.
- Nkcells_r1p <=> Nkcells_r5p in the cytosol. Nkcells_PPM, encoded by PGM1 or PGM2.
- Nkcells_atp + Nkcells_r5p => Nkcells_h + Nkcells_amp + Nkcells_prpp in the cytosol. Nkcells_PRPPS, encoded by PRPS1L1 or PRPS1 or PRPS1L1 or PRPS2.
- Nkcells_h + Nkcells_atp + Nkcells_pan4p => Nkcells_ppi + Nkcells_dpcoa in the cytosol. Nkcells_PTPAT, no gene assigned.
- Nkcells_atp + Nkcells_dpcoa => Nkcells_h + Nkcells_adp + Nkcells_coa in the cytosol. Nkcells_DPCOAK, encoded by COASY.
- 2 Nkcells_h + 2 Nkcells_o2s => Nkcells_o2 + Nkcells_h2o2 in the cytosol. Nkcells_SPODM, encoded by SOD3.
- Nkcells_h2o2 + Nkcells_dopa => 2 Nkcells_h2o + Nkcells_CE5276 in the cytosol. Nkcells_RE3095C, encoded by TPO or PRDX6.
- Nkcells_gthrd + Nkcells_CE5276 <=> Nkcells_CE5025 in the cytosol. Nkcells_RE2296C, no gene assigned.
- Nkcells_CE5276 => Nkcells_h + Nkcells_CE5665 in the cytosol. Nkcells_DOPACCL, no gene assigned.
- Nkcells_o2 + Nkcells_CE5665 => Nkcells_h2o2 + Nkcells_23dh1i56dio in the cytosol. Nkcells_LACROX, no gene assigned.
- Nkcells_gthrd + Nkcells_23dh1i56dio <=> Nkcells_4glu56dihdind in the cytosol. Nkcells_DACGST, encoded by GSTM2.
- 4 Nkcells_h + Nkcells_uppg3 => 4 Nkcells_co2 + Nkcells_cpppg3 in the cytosol. Nkcells_UPPDC1, encoded by UROD.
- Nkcells_nad + Nkcells_meoh <=> Nkcells_h + Nkcells_nadh + Nkcells_fald in the cytosol. Nkcells_ALCD1, encoded by ADH1A or ADH7 or ADH6 or (ADH1B and ADH1A) or (ADH1B and ADH1C) or ADH5 or ADH4 or (ADH1C and ADH1A) or ADH1B or ADHFE1 or PTGR3 or ADH1C or PTGR3.
- Nkcells_nad + Nkcells_lac_L <=> Nkcells_h + Nkcells_pyr + Nkcells_nadh in the cytosol. Nkcells_LDH_L, encoded by LDHA or LDHB or LDHD.
- Nkcells_nad + Nkcells_5mthf <=> 2 Nkcells_h + Nkcells_nadh + Nkcells_mlthf in the cytosol. Nkcells_r0792, encoded by MTHFR.
- Nkcells_h + Nkcells_nadph + Nkcells_dhap => Nkcells_nadp + Nkcells_glyc3p in the cytosol. Nkcells_HMR_0478, encoded by GPD1.
- Nkcells_Rtotalcoa + Nkcells_glyc3p => 2 Nkcells_h + Nkcells_coa + Nkcells_alpa_hs in the cytosol. Nkcells_GPAM_hs, encoded by GPAM or MBOAT2.
- Nkcells_o2 + Nkcells_h + Nkcells_4hpro_LT => 2 Nkcells_h2o + Nkcells_1p3h5c in the cytosol. Nkcells_HMR_4782, no gene assigned.
- Nkcells_h2o + Nkcells_f26bp => Nkcells_pi + Nkcells_f6p in the cytosol. Nkcells_FBP26, encoded by FBP1 or PFKFB4 or PFKFB1 or PFKFB3 or PFKFB2 or FBP2.
- Nkcells_gln_L + Nkcells_f6p => Nkcells_glu_L + Nkcells_gam6p in the cytosol. Nkcells_GF6PTA, encoded by GFPT1 or GFPT2.
- Nkcells_man6p <=> Nkcells_f6p in the cytosol. Nkcells_MAN6PI, encoded by MPI.
- Nkcells_g6p <=> Nkcells_f6p in the cytosol. Nkcells_PGI, encoded by PTGIS.
- Nkcells_h2o + Nkcells_pail35p_hs <=> Nkcells_pi + Nkcells_pail5p_hs in the cytosol. Nkcells_RE3269C, encoded by MTMR3 or MTMR3 or MTMR3 or MTMR2.
- Nkcells_atp + Nkcells_pail5p_hs => Nkcells_h + Nkcells_adp + Nkcells_pail35p_hs in the cytosol. Nkcells_PI5P3K, encoded by (PIK3R1 and PIK3CB) or (PIK3R5 and PIK3CG) or (PIK3R1 and PIK3CA) or (PIK3CD and PIK3R1) or (PIK3C2B) or (PIK3C2A) or (PIK3CD and PIK3R2) or (PIK3R1 and PIK3CD) or (PIK3R2 and PIK3CB) or (PIK3CA and PIK3R1) or (PIK3C2G) or (PIK3CA and PIK3R3) or (PIK3CB and PIK3R1) or (HCST and PIK3CG) or (PIK3CB and PIK3R3) or (PIK3CD and PIK3R1) or (PIK3R2 and PIK3CA) or (PIK3C3) or (PIK3CD and PIK3R3) or (PIK3CB and PIK3R1) or (PIK3CA and PIK3R1).
- Nkcells_h + Nkcells_nadph + Nkcells_mthgxl => Nkcells_nadp + Nkcells_lald_D in the cytosol. Nkcells_HMR_8501, encoded by GRHPR.
- Nkcells_nadp + Nkcells_icit => Nkcells_nadph + Nkcells_akg + Nkcells_co2 in the cytosol. Nkcells_ICDHy, encoded by IDH1.
- Nkcells_nadp + Nkcells_guln <=> Nkcells_h + Nkcells_nadph + Nkcells_glcur in the cytosol. Nkcells_RE0383C, encoded by AKR1A1.
- Nkcells_h2o + Nkcells_h + Nkcells_dad_2 => Nkcells_nh4 + Nkcells_din in the cytosol. Nkcells_DADA, encoded by ADA.
- Nkcells_pi + Nkcells_din <=> Nkcells_2dr1p + Nkcells_hxan in the cytosol. Nkcells_PUNP6, encoded by PNP.
- Nkcells_h2o + Nkcells_cys_L <=> Nkcells_nh4 + Nkcells_h + Nkcells_pyr + Nkcells_HC00250 in the cytosol. Nkcells_r0193, encoded by CTH.
- Nkcells_h + Nkcells_thf + Nkcells_forglu => Nkcells_glu_L + Nkcells_5forthf in the cytosol. Nkcells_GluForTx, encoded by FTCD or FTCD.
- 2 Nkcells_h + Nkcells_5forthf <=> Nkcells_nh4 + Nkcells_methf in the cytosol. Nkcells_FORTHFC, encoded by FTCD or FTCD.
- Nkcells_nadp + Nkcells_mlthf <=> Nkcells_nadph + Nkcells_methf in the cytosol. Nkcells_MTHFD, encoded by MTHFD2.
- Nkcells_nad + Nkcells_mlthf <=> Nkcells_nadh + Nkcells_methf in the cytosol. Nkcells_MTHFD2, encoded by MTHFD2.
- Nkcells_nad + Nkcells_guln <=> Nkcells_h + Nkcells_nadh + Nkcells_3dhguln in the cytosol. Nkcells_GULN3D, no gene assigned.
- Nkcells_h + Nkcells_orot5p => Nkcells_co2 + Nkcells_ump in the cytosol. Nkcells_OMPDC, encoded by UMPS.
- Nkcells_nadph + Nkcells_fol => Nkcells_nadp + Nkcells_dhf in the cytosol. Nkcells_FOLR2, encoded by DHFR.
- Nkcells_h2o + Nkcells_nadp + Nkcells_retinal => 2 Nkcells_h + Nkcells_nadph + Nkcells_retn in the cytosol. Nkcells_RADH2, no gene assigned.
- Nkcells_retn <=> Nkcells_13_cis_retn in the cytosol. Nkcells_RAI3, encoded by GSTM1 or GSTM1.
- Nkcells_udpglcur + Nkcells_13_cis_retn => Nkcells_udp + Nkcells_13_cis_retnglc in the cytosol. Nkcells_RE2147C, encoded by UGT1A1.
- Nkcells_nh4 + Nkcells_atp + Nkcells_xmp => 2 Nkcells_h + Nkcells_amp + Nkcells_ppi + Nkcells_gmp in the cytosol. Nkcells_r0301, encoded by GMPS.
- 7 Nkcells_h2o + Nkcells_glygn3 => 7 Nkcells_glc_D + Nkcells_Tyr_ggn in the cytosol. Nkcells_GLPASE2, encoded by PYGB or PYGL or PYGM.
- Nkcells_Tyr_ggn + 8 Nkcells_udpg => 8 Nkcells_h + 8 Nkcells_udp + Nkcells_ggn in the cytosol. Nkcells_GGNG, encoded by (GYG2 and GYS2) or (GYS2 and GYG1) or (GYS1 and GYG1) or (GYG2 and GYS1).
- 3 Nkcells_udpg + Nkcells_ggn => 3 Nkcells_h + 3 Nkcells_udp + Nkcells_glygn1 in the cytosol. Nkcells_GLGNS1, encoded by (GYG2 and GYS1) or (GYS2 and GYG1) or (GYS1 and GYG1) or (GYG2 and GYS2).
- Nkcells_glygn1 => Nkcells_glygn2 in the cytosol. Nkcells_GLBRAN, encoded by GBE1.
- Nkcells_h2o + Nkcells_lpchol_hs => Nkcells_h + Nkcells_Rtotal + Nkcells_g3pc in the cytosol. Nkcells_LPASE, encoded by PLA2G4A or CLC or LGALS13.
- Nkcells_h2o + Nkcells_g3pc => Nkcells_h + Nkcells_chol + Nkcells_glyc2p in the cytosol. Nkcells_GPDDACHOL, encoded by GPCPD1.
- Nkcells_atp + Nkcells_chol => Nkcells_h + Nkcells_adp + Nkcells_cholp in the cytosol. Nkcells_CHOLK, encoded by CHKB or CHKA or CHKB or CHKA.
- Nkcells_ser_L + Nkcells_pchol_hs <=> Nkcells_chol + Nkcells_ps_hs in the cytosol. Nkcells_PSSA1_hs, encoded by PTDSS1.
- Nkcells_h2o + Nkcells_ps_hs => Nkcells_h + Nkcells_pa_hs + Nkcells_ser_L in the cytosol. Nkcells_RE3301C, encoded by PLD2.
- Nkcells_ser_L + Nkcells_thf <=> Nkcells_h2o + Nkcells_gly + Nkcells_mlthf in the cytosol. Nkcells_GHMT2r, encoded by SHMT2 or SHMT1.
- Nkcells_atp + Nkcells_gly + Nkcells_glucys => Nkcells_h + Nkcells_adp + Nkcells_pi + Nkcells_gthrd in the cytosol. Nkcells_GTHS, encoded by GSS.
- Nkcells_atp + Nkcells_gly + Nkcells_pram => Nkcells_h + Nkcells_adp + Nkcells_pi + Nkcells_gar in the cytosol. Nkcells_PRAGSr, encoded by GART or GART.
- Nkcells_h2o + Nkcells_progly <=> Nkcells_gly + Nkcells_pro_L in the cytosol. Nkcells_PROGLYPRO1c, encoded by PEPD.
- Nkcells_h2o + Nkcells_glypro <=> Nkcells_gly + Nkcells_pro_L in the cytosol. Nkcells_GLYPROPRO1c, encoded by PEPD.
- Nkcells_h2o + Nkcells_leuktrD4 <=> Nkcells_gly + Nkcells_leuktrE4 in the cytosol. Nkcells_LTD4DP, no gene assigned.
- Nkcells_nad + Nkcells_pro_L => 2 Nkcells_h + Nkcells_nadh + Nkcells_1pyr5c in the cytosol. Nkcells_PRO1x, encoded by PRODH2.
- Nkcells_h2o + Nkcells_tag_hs => Nkcells_h + Nkcells_Rtotal3 + Nkcells_dag_hs in the cytosol. Nkcells_LPS, encoded by LPL or LIPC or CEL or PNPLA3.
- Nkcells_h2o + Nkcells_leuktrA4 => Nkcells_leuktrB4 in the cytosol. Nkcells_LTA4H, encoded by LTA4H.
- Nkcells_h2o + Nkcells_atp + Nkcells_met_L => Nkcells_pi + Nkcells_amet + Nkcells_ppi in the cytosol. Nkcells_METAT, encoded by MAT1A or (MAT2B and MAT2A) or (MAT2B and MAT2A).
- Nkcells_amet + Nkcells_nrpphr => Nkcells_h + Nkcells_ahcys + Nkcells_normete_L in the cytosol. Nkcells_SALMCOM, encoded by COMT or COMTD1 or COMT.
- Nkcells_amet + Nkcells_adrnl => Nkcells_h + Nkcells_ahcys + Nkcells_mepi in the cytosol. Nkcells_SALMCOM2, encoded by COMTD1.
- Nkcells_h2o + Nkcells_mi1345p => Nkcells_pi + Nkcells_mi134p in the cytosol. Nkcells_MI1345PP, encoded by INPP5D or SYNJ1 or INPPL1 or INPP5J or SYNJ1 or INPP5J or INPP5B or INPP5E or INPP5A.
- Nkcells_h2o + Nkcells_mi134p => Nkcells_pi + Nkcells_mi34p in the cytosol. Nkcells_MI134PP, encoded by INPP1.
- Nkcells_h2o + Nkcells_mi34p => Nkcells_pi + Nkcells_mi3p_D in the cytosol. Nkcells_MI34PP, encoded by INPP4A or INPP4A or INPP4B.
- Nkcells_h2o + Nkcells_mi3p_D => Nkcells_pi + Nkcells_inost in the cytosol. Nkcells_MI3PP, encoded by IMPA1 or IMPA2.
- Nkcells_h2o [cytosol] + Nkcells_atp [cytosol] + Nkcells_na1 [cytosol] + Nkcells_k [extracellular space] => Nkcells_h [cytosol] + Nkcells_adp [cytosol] + Nkcells_pi [cytosol] + Nkcells_na1 [extracellular space] + Nkcells_k [cytosol]. Nkcells_NaKt, encoded by (ATP1B1 and ATP1A3) or (ATP1A2 and ATP1B4) or (ATP1B3 and ATP1A1) or (ATP1B1 and ATP1A4) or (ATP1B2 and ATP1A3) or (ATP1B2 and ATP1A1) or (ATP1B2 and ATP1A2) or (ATP1B1 and ATP1A1) or (ATP1B4 and ATP1A1) or (ATP1A4 and ATP1B4) or (ATP1B1 and ATP1A2).
- Nkcells_h2o + Nkcells_dcdp => Nkcells_h + Nkcells_pi + Nkcells_dcmp in the cytosol. Nkcells_NDP6, encoded by DCTPP1.
- Nkcells_h2o + Nkcells_paf_hs => Nkcells_h + Nkcells_ac + Nkcells_ak2lgchol_hs in the cytosol. Nkcells_PAFH, encoded by (PAFAH2) or (PAFAH1B2 and PAFAH1B3) or (PAFAH1B2 and PAFAH1B3 and PAFAH1B1).
- Nkcells_h2o + Nkcells_pchol_hs => Nkcells_h + Nkcells_pa_hs + Nkcells_chol in the cytosol. Nkcells_PCHOLP_hs, encoded by PLD2 or PLD1.
- Nkcells_h2o + Nkcells_camp => Nkcells_h + Nkcells_amp in the cytosol. Nkcells_PDE1, encoded by PDE3A or PDE4B or PDE8A or PDE1B or PDE7A or PDE4C or PDE7A or PDE1C or PDE4D or PDE1A or PDE3B or PDE8A or PDE10A or PDE8A or PDE3B or PDE4A or PDE2A or PDE1A or PDE8A or PDE8A or PDE7B or PDE11A or PDE8B.
- Nkcells_h2o + Nkcells_pgp_hs => Nkcells_pi + Nkcells_pglyc_hs in the cytosol. Nkcells_PGPP_hs, encoded by PTPMT1.
- Nkcells_cdpdag_hs + Nkcells_pglyc_hs => Nkcells_h + Nkcells_cmp + Nkcells_clpn_hs in the cytosol. Nkcells_CLS_hs, encoded by CRLS1.
- Nkcells_h2o + Nkcells_pail45p_hs => Nkcells_h + Nkcells_dag_hs + Nkcells_mi145p in the cytosol. Nkcells_PI45PLC, encoded by PLCB1 or PLCG2 or PLCH2 or PLCD3 or PLCZ1 or PLCD4 or PLCB2 or PLCG1 or PLCE1 or PLCD1 or PLCB4 or PLCB3 or PLCG1 or PLCL1 or PLCB4 or PLCXD2 or PLCB1 or PLCH1.
- Nkcells_atp + Nkcells_mi145p => Nkcells_h + Nkcells_adp + Nkcells_mi1345p in the cytosol. Nkcells_MI145PK, encoded by ITPKA or ITPKC or ITPKB.
- Nkcells_h2o + Nkcells_ptth => Nkcells_pnto_R + Nkcells_cysam in the cytosol. Nkcells_PNTEH, encoded by (VNN1 and VNN2 and VNN3P) or (VNN1 and VNN2 and VNN3P) or (VNN1 and VNN2 and VNN3P) or (VNN1 and VNN3P and VNN2) or (VNN2 and VNN1 and VNN3P) or (VNN1 and VNN3P and VNN2).
- Nkcells_o2 + Nkcells_cysam => Nkcells_h + Nkcells_hyptaur in the cytosol. Nkcells_r0539, encoded by ADO.
- Nkcells_o2 + 2 Nkcells_hyptaur => 2 Nkcells_taur in the cytosol. Nkcells_HYPTROX, no gene assigned.
- Nkcells_atp + Nkcells_pnto_R => Nkcells_h + Nkcells_adp + Nkcells_4ppan in the cytosol. Nkcells_PNTK, encoded by PANK3 or PANK2 or PANK1 or PANK1 or PANK2 or PANK1 or PANK2 or PANK2 or PANK4.
- Nkcells_cys_L + Nkcells_ctp + Nkcells_4ppan => Nkcells_h + Nkcells_ppi + Nkcells_cmp + Nkcells_4ppcys in the cytosol. Nkcells_r0671, encoded by PPCS.
- Nkcells_h2o + Nkcells_o2 + Nkcells_pyam5p => Nkcells_h2o2 + Nkcells_nh4 + Nkcells_pydx5p in the cytosol. Nkcells_PYAM5POr, encoded by PNPO.
- Nkcells_h2o + Nkcells_thmpp => Nkcells_h + Nkcells_pi + Nkcells_thmmp in the cytosol. Nkcells_TDP, no gene assigned.
- Nkcells_h2o + Nkcells_thmmp => Nkcells_pi + Nkcells_thm in the cytosol. Nkcells_THMP, no gene assigned.
- Nkcells_atp + Nkcells_thm => Nkcells_h + Nkcells_amp + Nkcells_thmpp in the cytosol. Nkcells_TMDPK, encoded by TPK1.
- Nkcells_atp + Nkcells_thmpp => Nkcells_adp + Nkcells_thmtp in the cytosol. Nkcells_TMDPPK, no gene assigned.
- Nkcells_h2o + Nkcells_thmtp => Nkcells_h + Nkcells_pi + Nkcells_thmpp in the cytosol. Nkcells_THMTP, encoded by THTPA.
- Nkcells_h2o + Nkcells_tre => 2 Nkcells_glc_D in the cytosol. Nkcells_TREH, encoded by PGGHG or TREH.
- Nkcells_h2o + Nkcells_dctp + Nkcells_trdox <=> Nkcells_ctp + Nkcells_trdrd in the cytosol. Nkcells_r0474, encoded by RRM2B and RRM1 and RRM2.
- Nkcells_gdp + Nkcells_trdrd => Nkcells_h2o + Nkcells_dgdp + Nkcells_trdox in the cytosol. Nkcells_RNDR2, encoded by (RRM1 and RRM2) or RRM2B.
- Nkcells_h2o + Nkcells_leuleu <=> 2 Nkcells_leu_L in the cytosol. Nkcells_LEULEULAPc, encoded by LAP3.
- Nkcells_h2o + Nkcells_pap => Nkcells_pi + Nkcells_amp in the cytosol. Nkcells_BPNT, encoded by BPNT1.
- Nkcells_h2o + Nkcells_atp => Nkcells_h + Nkcells_adp + Nkcells_pi in the cytosol. Nkcells_DM_atp_c_, no gene assigned.
- Nkcells_2pg <=> Nkcells_h2o + Nkcells_pep in the cytosol. Nkcells_ENO, encoded by ENO1 or ENO3 or ENO3 or ENO2.
- Nkcells_h2o + Nkcells_atp + Nkcells_gln_L + Nkcells_xmp => 2 Nkcells_h + Nkcells_glu_L + Nkcells_amp + Nkcells_ppi + Nkcells_gmp in the cytosol. Nkcells_GMPS2, encoded by GMPS.
- Nkcells_h2o + 4 Nkcells_ppbng => 4 Nkcells_nh4 + Nkcells_hmbil in the cytosol. Nkcells_HMBS, encoded by HMBS.
- Nkcells_hmbil => Nkcells_h2o + Nkcells_uppg3 in the cytosol. Nkcells_UPP3S, encoded by UROS.
- Nkcells_h2o + Nkcells_dgmp => Nkcells_pi + Nkcells_dgsn in the cytosol. Nkcells_NTD8, encoded by NT5C2 or NT5C or NT5C1B or NT5C1B or NT5C1A or NT5C3A or NT5E.
- Nkcells_atp + Nkcells_dgsn => Nkcells_h + Nkcells_adp + Nkcells_dgmp in the cytosol. Nkcells_r0456, encoded by DGUOK.
- Nkcells_h2o + Nkcells_adprib => 2 Nkcells_h + Nkcells_amp + Nkcells_r5p in the cytosol. Nkcells_ADPRDP, encoded by NUDT5.
- Nkcells_r5p <=> Nkcells_ru5p_D in the cytosol. Nkcells_RPI, encoded by RPIA.
- 2 Nkcells_ru5p_D <=> 2 Nkcells_xu5p_D in the cytosol. Nkcells_RPEc, encoded by RPE or RPE.
- Nkcells_xu5p_D + Nkcells_r5p <=> Nkcells_g3p + Nkcells_s7p in the cytosol. Nkcells_TKT1, encoded by TKT or TKTL2 or TKTL1.
- Nkcells_g3p => Nkcells_pi + Nkcells_mthgxl in the cytosol. Nkcells_MGSA2, no gene assigned.
- Nkcells_h2o + Nkcells_gln_L + Nkcells_prpp => Nkcells_glu_L + Nkcells_ppi + Nkcells_pram in the cytosol. Nkcells_GLUPRT, encoded by PPAT.
- Nkcells_h2o + Nkcells_g3pc => Nkcells_h + Nkcells_chol + Nkcells_glyc3p in the cytosol. Nkcells_GPDDA1, no gene assigned.
- Nkcells_glyc2p <=> Nkcells_glyc3p in the cytosol. Nkcells_GLYC2P3Pc, no gene assigned.
- Nkcells_h2o + Nkcells_malt => 2 Nkcells_glc_D in the cytosol. Nkcells_MALT, encoded by MGAM.
- Nkcells_h2o + Nkcells_nad => Nkcells_h + Nkcells_adprib + Nkcells_ncam in the cytosol. Nkcells_NADN, encoded by CD38.
- Nkcells_h2o + Nkcells_sphmyln_hs => Nkcells_h + Nkcells_crm_hs + Nkcells_cholp in the cytosol. Nkcells_HMR_0795, encoded by SMPD3 or SMPD2 or SMPD4 or SMPD1 or ENPP7.
- Nkcells_h2o + Nkcells_pep + Nkcells_man6p => Nkcells_pi + Nkcells_kdnp in the cytosol. Nkcells_ACNAM9PL2, encoded by NANS.
- Nkcells_h2o + Nkcells_kdnp => Nkcells_pi + Nkcells_kdn in the cytosol. Nkcells_KDNH, no gene assigned.
- Nkcells_h2o + Nkcells_nmn => Nkcells_pi + Nkcells_rnam in the cytosol. Nkcells_NTD5_a, no gene assigned.
- Nkcells_atp + Nkcells_rnam => Nkcells_h + Nkcells_adp + Nkcells_nmn in the cytosol. Nkcells_RNMK, encoded by NMRK1.
- Nkcells_o2 + 2 Nkcells_dopa => 2 Nkcells_h2o + 2 Nkcells_CE5276 in the cytosol. Nkcells_TYRDOPOX, encoded by TYR.
- Nkcells_o2 + Nkcells_caro => 2 Nkcells_retinal in the cytosol. Nkcells_BCDO, encoded by BCO1.
- Nkcells_o2 + Nkcells_pydxn => Nkcells_h2o2 + Nkcells_pydx in the cytosol. Nkcells_r0389, encoded by PNPO.
- Nkcells_atp + Nkcells_pydx => Nkcells_h + Nkcells_adp + Nkcells_pydx5p in the cytosol. Nkcells_PYDXK, encoded by PDXK.
- Nkcells_atp + Nkcells_nad => Nkcells_h + Nkcells_adp + Nkcells_nadp in the cytosol. Nkcells_NADK, encoded by NADK.
- Nkcells_g1p <=> Nkcells_g6p in the cytosol. Nkcells_PGMT, encoded by PGM1 or PGM2.
- Nkcells_atp + Nkcells_sphgn => Nkcells_h + Nkcells_adp + Nkcells_sph1p in the cytosol. Nkcells_SLCBK1, encoded by SPHK2 or SPHK1.
- Nkcells_acgam <=> Nkcells_acmana in the cytosol. Nkcells_ACGAM2E, encoded by RENBP.
- Nkcells_atp + Nkcells_adn => Nkcells_h + Nkcells_adp + Nkcells_amp in the cytosol. Nkcells_ADNK1, no gene assigned.
- Nkcells_adn + Nkcells_dgtp => Nkcells_h + Nkcells_amp + Nkcells_dgdp in the cytosol. Nkcells_ADNK4, no gene assigned.
- Nkcells_lipid_membrane => 0.023315 Nkcells_pail_hs + 0.154463 Nkcells_pchol_hs + 0.055374 Nkcells_pe_hs + 0.020401 Nkcells_chsterol + 0.002914 Nkcells_pglyc_hs + 0.011658 Nkcells_clpn_hs + 0.005829 Nkcells_ps_hs + 0.017486 Nkcells_sphmyln_hs in the cytosol. Nkcells_LIPID_DEGRx, no gene assigned.
- Nkcells_udpg <=> Nkcells_udpgal in the cytosol. Nkcells_UDPG4E, encoded by GALE or GALE.
- Nkcells_udpgal + Nkcells_acglcgalgluside_hs => Nkcells_h + Nkcells_udp + Nkcells_galacglcgalgluside_hs in the cytosol. Nkcells_HMR_0860, encoded by B3GALT2 or B3GALT1 or B3GALT5.
- 0.1 Nkcells_dolp_L + Nkcells_udpg => Nkcells_udp + 0.1 Nkcells_dolglcp_L in the cytosol. Nkcells_UDPDOLPT_L, encoded by ALG5.
- Nkcells_atp => Nkcells_ppi + Nkcells_camp in the cytosol. Nkcells_ADNCYC, encoded by ADCY6 or ADCY10 or ADCY3 or ADCY6 or ADCY8 or ADCY2 or ADCY7 or ADCY1 or ADCY4 or ADCY9 or ADCY5.
- Nkcells_atp + Nkcells_pail4p_hs => Nkcells_h + Nkcells_adp + Nkcells_pail45p_hs in the cytosol. Nkcells_PI4P5K, encoded by PIKFYVE or PIP4K2B or PIKFYVE or PIP4K2C or PIP5K1A or PIP5K1C or PIP5K1B or PIP4K2B or PIP4K2A or PIKFYVE.
- Nkcells_atp + Nkcells_sphings => Nkcells_h + Nkcells_adp + Nkcells_sphs1p in the cytosol. Nkcells_SPHK21c, encoded by SPHK2 or SPHK1.
- Nkcells_sphs1p => Nkcells_ethamp + Nkcells_HC02228 in the cytosol. Nkcells_r0786, encoded by SGPL1.
- Nkcells_atp + Nkcells_dcyt => Nkcells_h + Nkcells_adp + Nkcells_dcmp in the cytosol. Nkcells_r0377, encoded by DCK.
- Nkcells_atp + Nkcells_fpram => 2 Nkcells_h + Nkcells_adp + Nkcells_pi + Nkcells_air in the cytosol. Nkcells_r0666, encoded by GART.
- Nkcells_atp + Nkcells_glcn => Nkcells_h + Nkcells_adp + Nkcells_6pgc in the cytosol. Nkcells_RE0124C, no gene assigned.
- Nkcells_atp + Nkcells_5dpmev => Nkcells_adp + Nkcells_pi + Nkcells_co2 + Nkcells_ipdp in the cytosol. Nkcells_DPMVDc, encoded by MVD.
- 7 Nkcells_ipdp + Nkcells_frdp => 7 Nkcells_ppi + Nkcells_decdp in the cytosol. Nkcells_DPPS, no gene assigned.
- 17.6 Nkcells_ipdp + Nkcells_ttc_ggdp => 17.6 Nkcells_ppi + 0.1 Nkcells_dedoldp_L in the cytosol. Nkcells_GGT_L, no gene assigned.
- Nkcells_ipdp <=> Nkcells_dmpp in the cytosol. Nkcells_IPDDI, encoded by IDI1 or IDI2.
- Nkcells_ipdp + Nkcells_dmpp => Nkcells_ppi + Nkcells_grdp in the cytosol. Nkcells_DMATT, encoded by FDPS.
- Nkcells_ipdp + Nkcells_grdp => Nkcells_ppi + Nkcells_frdp in the cytosol. Nkcells_GRTT, encoded by FDPS.
- Nkcells_ipdp + Nkcells_frdp => Nkcells_ppi + Nkcells_ttc_ggdp in the cytosol. Nkcells_FT, encoded by ALDH1L1 or ALDH1L2.
- Nkcells_atp + Nkcells_mev_R => Nkcells_h + Nkcells_adp + Nkcells_5pmev in the cytosol. Nkcells_MEVK1c, encoded by MVK.
- Nkcells_atp + Nkcells_5pmev => Nkcells_adp + Nkcells_5dpmev in the cytosol. Nkcells_PMEVKc, encoded by PMVK.
- Nkcells_atp + Nkcells_gal => Nkcells_h + Nkcells_adp + Nkcells_gal1p in the cytosol. Nkcells_GALK, encoded by GALK1 or GALK2 or GALK2.
- Nkcells_atp + Nkcells_glyc => Nkcells_h + Nkcells_adp + Nkcells_glyc3p in the cytosol. Nkcells_GLYK, encoded by GK or GK2 or GK or GK3.
- Nkcells_atp + Nkcells_pydam => Nkcells_h + Nkcells_adp + Nkcells_pyam5p in the cytosol. Nkcells_PYDAMK, encoded by PDXK.
- Nkcells_glucys => Nkcells_cys_L + Nkcells_5oxpro in the cytosol. Nkcells_r0568, encoded by GGCT.
- Nkcells_man + Nkcells_datp => Nkcells_h + Nkcells_man6p + Nkcells_dadp in the cytosol. Nkcells_r0361, encoded by HK1 or HK2 or HK3.
- Nkcells_man1p <=> Nkcells_man6p in the cytosol. Nkcells_PMANM, encoded by PMM1 or PGM2 or PMM2.
- Nkcells_acgal + Nkcells_itp => Nkcells_h + Nkcells_acgal1p + Nkcells_idp in the cytosol. Nkcells_ACGALK2, no gene assigned.
- Nkcells_Rtotalcoa + Nkcells_mag_hs => Nkcells_coa + Nkcells_dag_hs in the cytosol. Nkcells_MOGAT, encoded by MOGAT1 or MOGAT2.
- Nkcells_galgluside_hs + Nkcells_uacgam => Nkcells_h + Nkcells_udp + Nkcells_acglcgalgluside_hs in the cytosol. Nkcells_HMR_0859, encoded by B3GNT5.
- Nkcells_gthrd + Nkcells_leuktrA4 => Nkcells_leuktrC4 in the endoplasmic reticulum. Nkcells_LTC4Sr, encoded by LTC4S or MGST3 or LTC4S or MGST2.
- Nkcells_h2o + Nkcells_leuktrC4 <=> Nkcells_glu_L + Nkcells_leuktrD4 in the endoplasmic reticulum. Nkcells_GGT5r, encoded by GGT5.
- Nkcells_atp + Nkcells_dcdp => Nkcells_adp + Nkcells_dctp in the mitochondrion. Nkcells_NDPK7m, encoded by NME4.
- Nkcells_h2o2 + Nkcells_meoh => 2 Nkcells_h2o + Nkcells_fald in the compartment l. Nkcells_PRDXl, encoded by MPO.
- Nkcells_h2o + Nkcells_sgalside_hs => Nkcells_h + Nkcells_galside_hs + Nkcells_so4 in the compartment l. Nkcells_ARSA, encoded by ARSA.
- Nkcells_h2o + Nkcells_galside_hs => Nkcells_crm_hs + Nkcells_glc_D in the compartment l. Nkcells_HMR_0793, encoded by GALC.
- Nkcells_h2o + Nkcells_crm_hs => Nkcells_Rtotal + Nkcells_sphings in the compartment l. Nkcells_ASAH1, encoded by ASAH1 or ASAH1.
- Nkcells_h + Nkcells_udp + Nkcells_Tn_antigen => Nkcells_Ser_Thr + Nkcells_udpacgal in the compartment l. Nkcells_NAGA2ly, encoded by NAGA.
- Nkcells_h2o + Nkcells_hs_deg10 <=> Nkcells_h + Nkcells_so4 + Nkcells_hs_deg11 in the compartment l. Nkcells_S3TASE1ly, no gene assigned.
- Nkcells_h2o + Nkcells_hs_deg17 <=> Nkcells_h + Nkcells_so4 + Nkcells_hs_deg18 in the compartment l. Nkcells_S3TASE2ly, no gene assigned.
- Nkcells_h2o + Nkcells_hs_deg23 <=> Nkcells_h + Nkcells_so4 + Nkcells_hs_deg24 in the compartment l. Nkcells_S3TASE3ly, no gene assigned.
- Nkcells_h2o + Nkcells_cs_a_deg3 <=> Nkcells_h + Nkcells_so4 + Nkcells_cs_a_deg4 in the compartment l. Nkcells_S4TASE2ly, encoded by ARSB or ARSB.
- Nkcells_h2o + Nkcells_cs_a_deg4 => Nkcells_acgal + Nkcells_cs_a_deg5 in the compartment l. Nkcells_NACHEX2ly, encoded by (HEXA and HEXB) or HEXA or HEXB.
- 4 Nkcells_h2o + Nkcells_cs_a_deg5 => Nkcells_h + Nkcells_so4 + 2 Nkcells_gal + Nkcells_glcur + Nkcells_xyl_D in the compartment l. Nkcells_LINKDEG2ly, no gene assigned.
- Nkcells_h2o + Nkcells_hs <=> Nkcells_h + Nkcells_so4 + Nkcells_hs_deg1 in the compartment l. Nkcells_S6TASE1ly, encoded by GNS.
- Nkcells_h2o + Nkcells_hs_deg5 <=> Nkcells_h + Nkcells_so4 + Nkcells_hs_deg6 in the compartment l. Nkcells_S6TASE2ly, encoded by GNS.
- Nkcells_h2o + Nkcells_hs_deg11 <=> Nkcells_h + Nkcells_so4 + Nkcells_hs_deg12 in the compartment l. Nkcells_S6TASE3ly, encoded by GNS.
- Nkcells_h2o + Nkcells_hs_deg12 => Nkcells_h + Nkcells_so4 + Nkcells_hs_deg13 in the compartment l. Nkcells_HS3ly, encoded by SGSH.
- Nkcells_h2o + Nkcells_hs_deg6 => Nkcells_h + Nkcells_so4 + Nkcells_hs_deg7 in the compartment l. Nkcells_HS2ly, encoded by SGSH.
- Nkcells_h2o + Nkcells_hs_deg1 => Nkcells_h + Nkcells_so4 + Nkcells_hs_deg2 in the compartment l. Nkcells_HS1ly, encoded by SGSH.
- Nkcells_h2o + Nkcells_hs_deg24 => Nkcells_acgam + Nkcells_hs_deg25 in the compartment l. Nkcells_GLCNACASE5ly, encoded by NAGLU.
- 3 Nkcells_h2o + Nkcells_hs_deg25 => 2 Nkcells_gal + Nkcells_glcur + Nkcells_xyl_D in the compartment l. Nkcells_LINKDEG1ly, no gene assigned.
- Nkcells_h2o + Nkcells_hs_deg18 => Nkcells_h + Nkcells_so4 + Nkcells_hs_deg19 in the compartment l. Nkcells_HS4ly, encoded by SGSH.
- Nkcells_h2o + Nkcells_cspg_b => Nkcells_Ser_Gly_Ala_X_Gly + Nkcells_cs_b in the compartment l. Nkcells_CSBPASEly, no gene assigned.
- 2 Nkcells_h2o + Nkcells_cs_b => Nkcells_h + Nkcells_acgal + Nkcells_so4 + Nkcells_cs_b_deg2 in the compartment l. Nkcells_NACHEXA2ly, encoded by HEXA or (HEXA and HEXB).
- Nkcells_h2o + Nkcells_cs_b_deg2 => Nkcells_h + Nkcells_so4 + Nkcells_cs_b_deg3 in the compartment l. Nkcells_S2TASE3ly, encoded by IDS or IDS.
- Nkcells_h2o + Nkcells_cs_b_deg3 => Nkcells_cs_a_deg3 + Nkcells_idour in the compartment l. Nkcells_IDOAASE4ly, encoded by IDUA.
- Nkcells_h2o + Nkcells_f1a => Nkcells_gal + Nkcells_core6 in the compartment l. Nkcells_GALASE19ly, encoded by (CTSA and GLB1 and GALNS and NEU1) or (CTSA and GLB1).
- Nkcells_h2o + Nkcells_core6 => Nkcells_acgam + Nkcells_Tn_antigen in the compartment l. Nkcells_NAGLCAly, no gene assigned.
- Nkcells_h2o + Nkcells_hs_deg9 => Nkcells_glcur + Nkcells_hs_deg10 in the compartment l. Nkcells_GLCAASE1ly, encoded by GUSB.
- Nkcells_h2o + Nkcells_ha => Nkcells_glcur + Nkcells_ha_deg1 in the compartment l. Nkcells_GLCAASE8ly, encoded by GUSB or HYAL3.
- Nkcells_h2o + Nkcells_ha_deg1 => Nkcells_acgam + Nkcells_ha_pre1 in the compartment l. Nkcells_NACHEX27ly, encoded by (HEXA and HEXB) or HEXA or HEXB.
- 2 Nkcells_h2o + Nkcells_ha_pre1 => Nkcells_acgam + Nkcells_glcur in the compartment l. Nkcells_GLCAASE9ly, encoded by GUSB.
- Nkcells_h2o + Nkcells_hs_deg3 => Nkcells_acgam + Nkcells_hs_deg4 in the compartment l. Nkcells_GLCNACASE1ly, encoded by NAGLU.
- Nkcells_h2o + Nkcells_hs_deg4 => Nkcells_hs_deg5 + Nkcells_idour in the compartment l. Nkcells_IDOAASE1ly, encoded by IDUA.
- Nkcells_h2o + Nkcells_hs_deg8 => Nkcells_acgam + Nkcells_hs_deg9 in the compartment l. Nkcells_GLCNACASE2ly, encoded by NAGLU.
- Nkcells_h2o + Nkcells_hs_deg14 => Nkcells_acgam + Nkcells_hs_deg15 in the compartment l. Nkcells_GLCNACASE3ly, encoded by NAGLU.
- Nkcells_h2o + Nkcells_hs_deg15 => Nkcells_h + Nkcells_so4 + Nkcells_hs_deg16 in the compartment l. Nkcells_S2TASE1ly, encoded by IDS or IDS.
- Nkcells_h2o + Nkcells_hs_deg16 => Nkcells_idour + Nkcells_hs_deg17 in the compartment l. Nkcells_IDOAASE2ly, encoded by IDUA.
- Nkcells_h2o + Nkcells_hs_deg20 => Nkcells_acgam + Nkcells_hs_deg21 in the compartment l. Nkcells_GLCNACASE4ly, encoded by NAGLU.
- Nkcells_h2o + Nkcells_hs_deg21 => Nkcells_h + Nkcells_so4 + Nkcells_hs_deg22 in the compartment l. Nkcells_S2TASE2ly, encoded by IDS or IDS.
- Nkcells_h2o + Nkcells_hs_deg22 => Nkcells_idour + Nkcells_hs_deg23 in the compartment l. Nkcells_IDOAASE3ly, encoded by IDUA.
- Nkcells_h2o + Nkcells_hspg => Nkcells_Ser_Gly_Ala_X_Gly + Nkcells_hs in the compartment l. Nkcells_HSPASEly, no gene assigned.
- Nkcells_h2o + Nkcells_gm1_hs => Nkcells_gal + Nkcells_gm2_hs in the compartment l. Nkcells_BGAL1l, encoded by (CTSA) and (GLB1) and (GALNS) and (NEU1) and (PSAP) or (CTSA) and (GLB1) and (GALNS) and (NEU1) and (GM2A) or (CTSA) and (GLB1) and (PSAP) or (CTSA) and (GLB1) and (GM2A).
- Nkcells_h2o + Nkcells_gm2_hs => Nkcells_acgal + Nkcells_gm3_hs in the compartment l. Nkcells_HEXA1l, encoded by HEXA and HEXB and GM2A.
- Nkcells_h2o + Nkcells_gm3_hs => Nkcells_acnam + Nkcells_galgluside_hs in the compartment l. Nkcells_NEU11l, encoded by GLB1 and NEU1 and CTSA and GALNS.
- 2 Nkcells_h2o + Nkcells_m2mn => 2 Nkcells_man + Nkcells_mn in the compartment l. Nkcells_A_MANASEly, encoded by MAN2B1.
- Nkcells_h2o + Nkcells_mn => Nkcells_acgam + Nkcells_man in the compartment l. Nkcells_B_MANNASEly, encoded by MANBA.
- 2 Nkcells_h2o + Nkcells_n2m2mn => 2 Nkcells_acgam + Nkcells_m2mn in the compartment l. Nkcells_AHEXASEly, encoded by HEXA or HEXB or (HEXA and HEXB).
- Nkcells_h2o + Nkcells_s2l2n2m2m => Nkcells_acgam + Nkcells_s2l2n2m2mn in the compartment l. Nkcells_ENGASEly, no gene assigned.
- 2 Nkcells_h2o + Nkcells_s2l2n2m2mn => 2 Nkcells_acnam + Nkcells_l2n2m2mn in the compartment l. Nkcells_SIAASEly, encoded by CTSA and GLB1 and GALNS and NEU1.
- 2 Nkcells_h2o + Nkcells_l2n2m2mn => 2 Nkcells_gal + Nkcells_n2m2mn in the compartment l. Nkcells_GALASE1ly, encoded by (CTSA and GLB1 and GALNS and NEU1) or (CTSA and GLB1).
- Nkcells_ametam + Nkcells_spmd => Nkcells_h + Nkcells_sprm + Nkcells_5mta in the cytosol. Nkcells_SPRMS, encoded by SMS or SRM.
- Nkcells_34hpl => Nkcells_h2o + Nkcells_T4hcinnm in the mitochondrion. Nkcells_T4HCINNMFM, no gene assigned.
- Nkcells_atp + Nkcells_thymd => Nkcells_h + Nkcells_adp + Nkcells_dtmp in the mitochondrion. Nkcells_TMDK1m, encoded by TK2.
- Nkcells_atp + Nkcells_dtmp => Nkcells_adp + Nkcells_dtdp in the mitochondrion. Nkcells_DTMPKm, encoded by DTYMK.
- Nkcells_atp + Nkcells_dtdp => Nkcells_adp + Nkcells_dttp in the mitochondrion. Nkcells_NDPK4m, encoded by NME4.
- Nkcells_bilirub + Nkcells_udpglcur <=> Nkcells_bilglcur + Nkcells_udp in the endoplasmic reticulum. Nkcells_UGT1A10r, encoded by UGT1A8.
- Nkcells_thbpt4acam <=> Nkcells_h2o + Nkcells_CE2705 in the nucleus. Nkcells_RE0830N, encoded by PCBD1 or PCBD2.
- Nkcells_CE5236 <=> Nkcells_CE2705 in the nucleus. Nkcells_RE2660N, encoded by PCBD1 or PCBD2.
- Nkcells_h2o + Nkcells_pail345p_hs => Nkcells_pail45p_hs + Nkcells_pi in the nucleus. Nkcells_PI345P3Pn, encoded by PTEN.
- Nkcells_atp + Nkcells_pail45p_hs => Nkcells_h + Nkcells_adp + Nkcells_pail345p_hs in the nucleus. Nkcells_PI45P3Kn, no gene assigned.
- Nkcells_h2o + Nkcells_pail4p_hs <=> Nkcells_pail_hs + Nkcells_pi in the nucleus. Nkcells_RE3272N, no gene assigned.
- Nkcells_thbpt4acam <=> Nkcells_h2o + Nkcells_CE5236 in the nucleus. Nkcells_RE1709N, encoded by PCBD1 or PCBD2.
- Nkcells_cit <=> Nkcells_icit in the cytosol. Nkcells_ACONT, encoded by ACO2 or ACO1.
- Nkcells_glu5sa => Nkcells_h2o + Nkcells_h + Nkcells_1pyr5c in the cytosol. Nkcells_G5SADs, no gene assigned.
- 2 Nkcells_5aop => 2 Nkcells_h2o + Nkcells_h + Nkcells_ppbng in the cytosol. Nkcells_PPBNGS, encoded by ALAD or ALAD.
- Monocyte_atp + Monocyte_adn => Monocyte_h + Monocyte_adp + Monocyte_amp in the mitochondrion. Monocyte_ADNK1m, no gene assigned.
- Monocyte_atp + Monocyte_amp <=> 2 Monocyte_adp in the mitochondrion. Monocyte_ADK1m, encoded by AK4 or AK4 or AK2 or AK2 or AK2 or AK4.
- Monocyte_amp + Monocyte_gtp <=> Monocyte_adp + Monocyte_gdp in the mitochondrion. Monocyte_ADK3m, encoded by AK3.
- Monocyte_atp + Monocyte_cmp <=> Monocyte_adp + Monocyte_cdp in the mitochondrion. Monocyte_CYTK1m, encoded by CMPK2.
- Monocyte_atp + Monocyte_gdp <=> Monocyte_adp + Monocyte_gtp in the mitochondrion. Monocyte_NDPK1m, encoded by NME4 or NME6.
- Monocyte_atp + Monocyte_cdp <=> Monocyte_adp + Monocyte_ctp in the mitochondrion. Monocyte_NDPK3m, encoded by NME4 or NME6.
- Monocyte_coa + Monocyte_atp + Monocyte_succ <=> Monocyte_adp + Monocyte_pi + Monocyte_succoa in the mitochondrion. Monocyte_SUCOASm, encoded by SUCLG1 and SUCLA2.
- Monocyte_atp + Monocyte_dcyt <=> Monocyte_h + Monocyte_adp + Monocyte_dcmp in the mitochondrion. Monocyte_DCK1m, no gene assigned.
- Monocyte_atp + Monocyte_dump <=> Monocyte_adp + Monocyte_dudp in the mitochondrion. Monocyte_URIDK2m, encoded by DTYMK.
- Monocyte_o2 + Monocyte_h + Monocyte_nadph + Monocyte_25hvitd3 => Monocyte_h2o + Monocyte_nadp + Monocyte_2425dhvitd3 in the mitochondrion. Monocyte_24_25VITD3Hm, encoded by CYP24A1.
- Monocyte_h2o + Monocyte_b2coa <=> Monocyte_3hbcoa_R in the mitochondrion. Monocyte_3HBCDm, encoded by ECHDC2.
- Monocyte_h2o + Monocyte_apoC_Lys_btn => Monocyte_apoC + Monocyte_biocyt in the mitochondrion. Monocyte_APOC_LYS_BTNPm, no gene assigned.
- Monocyte_apoC + Monocyte_lys_L => Monocyte_h2o + Monocyte_h + Monocyte_apoC_Lys in the mitochondrion. Monocyte_APOCFm, no gene assigned.
- Monocyte_apoC_Lys + Monocyte_btamp => Monocyte_h + Monocyte_amp + Monocyte_apoC_Lys_btn in the mitochondrion. Monocyte_BTNPLm, encoded by HLCS.